Glycine, serine and threonine metabolism in Thermovirga lienii DSM 17291
Subsystem of KBase model GCF_000233775.1, a genome-scale metabolic model of Thermovirga lienii DSM 17291. It holds 19 reactions and 29 genes.
The model file names no subsystems; reactions are grouped by the subsystem or pathway that their identifiers have in BiGG, VMH, KEGG or MetaCyc, so a group may be only a fragment of its pathway.

reaction | equation | compartment | EC | gene rule | PMID
dihydrolipoylprotein:NAD+ oxidoreductase | NAD + Dihydrolipolprotein <-> NADH + H+ + Lipoylprotein | cytosol | 1.8.1.4 | TLIE_RS06805 and TLIE_RS06810 | -
glycine:lipoylprotein oxidoreductase (decarboxylating and acceptor-aminomethylating) | Glycine + H+ + Lipoylprotein -> CO2 + S-Aminomethyldihydrolipoylprotein | cytosol | 1.4.4.2 | TLIE_RS06805 or TLIE_RS06810 | -
ATP:L-aspartate 4-phosphotransferase | ATP + L-Aspartate <-> ADP + 4-Phospho-L-aspartate | cytosol | 2.7.2.4 | TLIE_RS03040 | -
L-Aspartate-4-semialdehyde:NADP+ oxidoreductase (phosphorylating) | NADPH + H+ + 4-Phospho-L-aspartate -> NADP + Phosphate + L-Aspartate4-semialdehyde | cytosol | 1.2.1.11 | TLIE_RS03045 | -
L-Homoserine:NAD+ oxidoreductase | NAD + L-Homoserine <-> NADH + H+ + L-Aspartate4-semialdehyde | cytosol | 1.1.1.3 | TLIE_RS06000 and TLIE_RS08045 and TLIE_RS02115 | -
L-Homoserine:NADP+ oxidoreductase | NADP + L-Homoserine <-> NADPH + H+ + L-Aspartate4-semialdehyde | cytosol | 1.1.1.3 | TLIE_RS06000 and TLIE_RS08045 and TLIE_RS02115 | -
Sarcosine:oxygen oxidoreductase (demethylating) | H2O + O2 + Sarcosine -> H2O2 + Glycine + Formaldehyde | cytosol | 1.5.3.1 | TLIE_RS04900 and TLIE_RS04905 | -
5,10-Methylenetetrahydrofolate:glycine hydroxymethyltransferase | H2O + Glycine + 5-10-Methylenetetrahydrofolate <-> L-Serine + Tetrahydrofolate | cytosol | 2.1.2.1 | TLIE_RS07675 and TLIE_RS08940 | -
L-serine ammonia-lyase | L-Serine -> NH3 + Pyruvate | cytosol | 4.2.1.13, 4.3.1.17, 4.3.1.19 | TLIE_RS00300 and TLIE_RS08190 and TLIE_RS00305 | -
L-Serine:pyruvate aminotransferase | Pyruvate + L-Serine <-> L-Alanine + Hydroxypyruvate | cytosol | 2.6.1.51 | TLIE_RS02560 | -
L-serine hydro-lyase [adding 1-C-(indol-3-yl)glycerol 3-phosphate; L-tryptophan and glyceraldehyde-3-phosphate-forming] | L-Serine + Indoleglycerol phosphate -> H2O + L-Tryptophan + Glyceraldehyde3-phosphate | cytosol | 4.2.1.20 | TLIE_RS09455 and TLIE_RS08500 and TLIE_RS09460 | -
L-threonine acetaldehyde-lyase (glycine-forming) | L-Threonine <-> Glycine + Acetaldehyde | cytosol | 4.1.2.5 | TLIE_RS02125 | -
Acetyl-CoA:glycine C-acetyltransferase | Acetyl-CoA + Glycine <-> CoA + L-2-Amino-acetoacetate | cytosol | 2.3.1.29 | TLIE_RS06935 | -
L-Threonine:NAD+ oxidoreductase | NAD + L-Threonine <-> NADH + H+ + L-2-Amino-acetoacetate | cytosol | 1.1.1.103 | TLIE_RS08545 | -
Succinyl-CoA:glycine C-succinyl-transferase(decarboxylating) | Glycine + H+ + Succinyl-CoA -> CoA + CO2 + 5-Aminolevulinate | cytosol | 2.3.1.37 | - | -
ATP:L-homoserine O-phosphotransferase | ATP + L-Homoserine <-> ADP + H+ + O-Phospho-L-homoserine | cytosol | 2.7.1.39 | TLIE_RS03035 | -
O-phospho-L-homoserine phosphate-lyase (adding water;L-threonine-forming) | H2O + O-Phospho-L-homoserine -> Phosphate + L-Threonine | cytosol | 4.2.3.1, 4.2.99.2 | TLIE_RS08945 and TLIE_RS01980 and TLIE_RS03030 | -
L-threonine ammonia-lyase (2-oxobutanoate-forming) | L-Threonine -> NH3 + 2-Oxobutyrate | cytosol | 4.3.1.19 | TLIE_RS09670 | -
3-Phospho-D-glycerate:NAD+ 2-oxidoreductase | NAD + 3-Phosphoglycerate <-> NADH + H+ + 3-Phosphonooxypyruvate | cytosol | 1.1.1.95 | TLIE_RS06770 and TLIE_RS04185 and TLIE_RS06020 | -

Genes: TLIE_RS00300, TLIE_RS08190, TLIE_RS00305, TLIE_RS06805, TLIE_RS06810, TLIE_RS03040, TLIE_RS07675, TLIE_RS08940, TLIE_RS04900, TLIE_RS04905, TLIE_RS06000, TLIE_RS08045, TLIE_RS02115, TLIE_RS03045, TLIE_RS09670, TLIE_RS02560, TLIE_RS03035, TLIE_RS08945, TLIE_RS01980, TLIE_RS03030, TLIE_RS06770, TLIE_RS04185, TLIE_RS06020, TLIE_RS08545, TLIE_RS02125, TLIE_RS09455, TLIE_RS08500, TLIE_RS09460, TLIE_RS06935